One subsystem of 1262999.0 (lanl/friendlyNets), a genome-scale metabolic model of Firmicutes bacterium CAG:103: 43 reactions and 21 genes.
The model file names no subsystems; reactions are grouped by the subsystem or pathway that their identifiers have in BiGG, VMH, KEGG or MetaCyc, so a group may be only a fragment of its pathway.

reaction | equation | compartment | EC | gene rule | PMID
XTP pyrophosphohydrolase | XTP + H2O => XMP + PPi + 2 H+ | cytosol | 3.6.1.-, 3.6.1.19, 3.6.1.66 | CCX46752.1 | -
Xanthosine-5'-phosphate:L-glutamine amido-ligase (AMP-forming) | H2O + ATP + L-Glutamine + XMP => PPi + AMP + L-Glutamate + 3 H+ + GMP | cytosol | 6.3.5.2 | CCX45286.1 or CCX45286.1 | -
Guanosine 5'-monophosphate phosphohydrolase | GMP + H2O => Guanosine + Phosphate | cytosol | 3.1.3.5 | CCX45564.1 | -
guanosine:phosphate alpha-D-ribosyltransferase | Phosphate + Guanosine <=> Guanine + Ribose 1-phosphate | cytosol | 2.4.2.1, 2.4.2.15 | CCX46197.1 | -
GMP:diphosphate 5-phospho-alpha-D-ribosyltransferase | PRPP + Guanine => PPi + H+ + GMP | cytosol | 2.4.2.22, 2.4.2.7, 2.4.2.8 | CCX46407.1 or CCX46408.1 | -
ATP:GMP phosphotransferase | ATP + H+ + GMP <=> ADP + GDP | cytosol | 2.7.4.8 | CCX45736.1 | -
Deoxyguanosine:orthophosphate ribosyltransferase | Phosphate + Deoxyguanosine <=> Guanine + deoxyribose-1-phosphate | cytosol | 2.4.2.1, 2.4.2.4 | CCX46197.1 | -
Deoxyadenosine:orthophosphate ribosyltransferase | Deoxyadenosine + Phosphate <=> Adenine + deoxyribose-1-phosphate | cytosol | 2.4.2.1 | CCX46197.1 | -
Adenine aminohydrolase | H2O + H+ + Adenine => NH3 + HYXN | cytosol | 3.5.4.2 | CCX46445.1 | -
IMP:diphosphate phospho-D-ribosyltransferase | PRPP + HYXN => PPi + H+ + IMP | cytosol | 2.4.2.8 | CCX46407.1 or CCX46408.1 | -
IMP:L-aspartate ligase (GDP-forming) | GTP + L-Aspartate + IMP => Phosphate + GDP + 2 H+ + Adenylosuccinate | cytosol | 6.3.4.4 | CCX45600.1 | -
N6-(1,2-dicarboxyethyl)AMP AMP-lyase (fumarate-forming) | Adenylosuccinate <=> Fumarate + AMP | cytosol | 4.3.2.2 | CCX45599.1 or CCX45599.1 | -
1-(5'-Phosphoribosyl)-5-amino-4-(N-succinocarboxamide)-imidazole AMP-lyase | SAICAR <=> H+ + Fumarate + AICAR | cytosol | 4.3.2.2 | CCX45599.1 | -
1-(5'-Phosphoribosyl)-5-amino-4-imidazolecarboxamide:pyrophosphate phosphoribosyltransferase | AICAR + PPi + H+ <=> 5-Amino-4-imidazolecarboxyamide + PRPP | cytosol | 2.4.2.7 | CCX47281.1 | -
AMP:diphosphate phospho-D-ribosyltransferase | PRPP + Adenine => PPi + AMP + H+ | cytosol | 2.4.2.7, 2.4.2.8 | CCX47281.1 | -
XMP:pyrophosphate phosphoribosyltransferase | XAN + PRPP => PPi + H+ + XMP | cytosol | 2.4.2.22, 2.4.2.8 | CCX45536.1 | -
Xanthosine 5'-phosphate phosphohydrolase | H2O + XMP => Xanthosine + Phosphate | cytosol | 3.1.3.5 | CCX45564.1 | -
Xanthosine:orthophosphate ribosyltransferase | Phosphate + Xanthosine <=> XAN + Ribose 1-phosphate | cytosol | 2.4.2.-, 2.4.2.1 | CCX46197.1 | -
inosine:phosphate alpha-D-ribosyltransferase | Phosphate + Inosine <=> Ribose 1-phosphate + HYXN | cytosol | 2.4.2.1, 2.4.2.15 | CCX46197.1 | -
Deoxyinosine:orthophosphate ribosyltransferase | Deoxyinosine + Phosphate <=> HYXN + deoxyribose-1-phosphate | cytosol | 2.4.2.1, 2.4.2.4 | CCX46197.1 | -
Adenosine:phosphate alpha-D-ribosyltransferase | Phosphate + Adenosine <=> Adenine + Ribose 1-phosphate | cytosol | 2.4.2.1 | CCX46197.1 | -
IMP:NAD+ oxidoreductase | H2O + NAD + IMP <=> NADH + H+ + XMP | cytosol | 1.1.1.205 | CCX45836.1 | -
Inosine 5'-monophosphate phosphohydrolase | H2O + IMP => Phosphate + Inosine | cytosol | 3.1.3.5, 3.1.3.99 | CCX45564.1 | -
Inosine 5'-triphosphate pyrophosphohydrolase | ITP + H2O => PPi + 2 H+ + IMP | cytosol | 3.6.1.-, 3.6.1.19, 3.6.1.8 | CCX46752.1 | -
ATP:AMP phosphotransferase | ATP + AMP + H+ <=> 2 ADP | cytosol | 2.7.4.3 | CCX45347.1 | -
dGTP:pyruvate 2-O-phosphotransferase | dGTP + Pyruvate <=> dGDP + Phosphoenolpyruvate + H+ | cytosol | 2.7.1.40 | CCX47566.1 | -
dATP:pyruvate 2-O-phosphotransferase | Pyruvate + dATP <=> Phosphoenolpyruvate + H+ + dADP | cytosol | 2.7.1.40 | CCX47566.1 | -
ATP:dAMP phosphotransferase | dAMP + ATP + H+ <=> ADP + dADP | cytosol | 2.7.4.11, 2.7.4.3 | CCX45347.1 | -
ATP:(d)GMP phosphotransferase | ATP + H+ + dGMP <=> ADP + dGDP | cytosol | 2.7.4.12, 2.7.4.8 | CCX45736.1 | -
Adenosine 5'-monophosphate phosphohydrolase | H2O + AMP => Adenosine + Phosphate | cytosol | 3.1.3.5 | CCX45564.1 | -
ADPribose ribophosphohydrolase | ADPribose + H2O => AMP + 2 H+ + ribose-5-phosphate | cytosol | 3.6.1.-, 3.6.1.13, 3.6.1.21 | CCX45879.1 or CCX47768.1 | -
GTP:pyruvate 2-O-phosphotransferase | Pyruvate + GTP => GDP + Phosphoenolpyruvate + H+ | cytosol | 2.7.1.40 | CCX47566.1 | -
GTP phosphohydrolase (vesicle-releasing) | H2O + GTP => Phosphate + GDP + H+ | cytosol | 3.6.1.15, 3.6.1.5, 3.6.5.1 | CCX45727.1 | -
2'-Deoxyguanosine 5'-triphosphate diphosphohydrolase | H2O + dGTP => PPi + 2 H+ + dGMP | cytosol | 3.6.1.-, 3.6.1.19 | CCX46226.1 | -
2'-Deoxyguanosine 5'-monophosphate phosphohydrolase | dGMP + H2O => Deoxyguanosine + Phosphate | cytosol | 3.1.3.5 | CCX45564.1 | -
GTP diphosphohydrolase (diphosphate-forming) | H2O + GTP => PPi + 2 H+ + GMP | cytosol | 3.6.1.19, 3.6.1.8 | CCX46226.1 | -
2'-Deoxyguanosine 5'-diphosphate:oxidized-thioredoxin 2'-oxidoreductase | GDP + trdrd => H2O + dGDP + trdox | cytosol | 1.17.4.1 | CCX45363.1 | -
ATP:carbamate phosphotransferase | ATP + CO2 + NH3 <=> ADP + 2 H+ + Carbamoylphosphate | cytosol | 2.7.2.2 | CCX46394.1 | -
ATP diphosphohydrolase (diphosphate-forming) | H2O + ATP => PPi + AMP + 2 H+ | cytosol | 3.6.1.8 | CCX46226.1 | -
2'-Deoxyinosine-5'-triphosphate pyrophosphohydrolase | dITP + H2O => dIMP + PPi + 2 H+ | cytosol | 3.6.1.-, 3.6.1.19 | CCX46752.1 | -
rxn04457 | 5-Hydroxy-2-oxo-4-ureido-2,5-dihydro-1H-imidazole-5-carboxylate => (R)-Allantoin + CO2 | cytosol | - | - | -
2'-Deoxyadenosine 5'-monophosphate phosphohydrolase | H2O + dAMP => Phosphate + Deoxyadenosine | cytosol | 3.1.3.5 | CCX45564.1 | -
ATP:deoxyadenosine 5'-phosphotransferase | ATP + Deoxyadenosine => ADP + H+ + dAMP | cytosol | 2.7.1.76 | - | -

Subsystem: Purine metabolism